59310.49 (emmamglass/ProbioticsAndWomensHealth): Phenylalanine, tyrosine and tryptophan biosynthesis
Organism: Streptococcus macedonicus
15 reactions and 21 genes.
The model file names no subsystems; reactions are grouped by the subsystem or pathway that their identifiers have in BiGG, VMH, KEGG or MetaCyc, so a group may be only a fragment of its pathway.
The model names genes by KEGG entries, such as stb:SGPB_1335. These are probably homologs, not this organism's own genes.

- Pretyrosine + H+ => CO2 + L-Phenylalanine + H2O in the cytosol. L-Arogenate hydro-lyase (decarboxylating) (EC 4.2.1.51, 4.2.1.91), encoded by stb:SGPB_1335 or lri:NCTC12151_00836 or pci:PCH70_10990 or fva:FV113G1_16900 or ful:C4N20_13790 or pru:PRU_0284 or amim:MIM_c06300.
- Shikimate + NADP <=> 3-Dehydroshikimate + NADPH + H+ in the cytosol. Shikimate 5-Dehydrogenase (EC 1.1.1.25, 1.1.1.282), encoded by cap:CLDAP_13020 or stb:SGPB_1277.
- 5-Dehydroquinate <=> H2O + 3-Dehydroshikimate in the cytosol. 3-DEHYDROQUINATE-DEHYDRATASE-RXN (EC 4.2.1.10), encoded by stb:SGPB_1278.
- Oxaloacetate + Pretyrosine <=> L-Aspartate + Prephenate in the cytosol. L-arogenate:2-oxoglutarate aminotransferase (EC 2.6.1.57, 2.6.1.78), encoded by mdv:C5Q96_00430.
- Prephenate + H+ => Phenylpyruvate + H2O + CO2 in the cytosol. Prephenate Dehydratase (EC 4.2.1.51, 4.2.1.91), encoded by stb:SGPB_1335 or lri:NCTC12151_00836 or pci:PCH70_10990 or fva:FV113G1_16900 or ful:C4N20_13790 or pru:PRU_0284 or amim:MIM_c06300.
- NAD + Prephenate => NADH + CO2 + p-hydroxyphenylpyruvate in the cytosol. Prephenate Dehydrogenase (EC 1.3.1.12), encoded by stb:SGPB_1274.
- D-Erythrose4-phosphate + H2O + Phosphoenolpyruvate => DAHP + Phosphate in the cytosol. Dahpsyn-Rxn.N (EC 2.5.1.54, 4.1.2.15), encoded by stb:SGPB_1718 or stb:SGPB_1719.
- DAHP => 5-Dehydroquinate + Phosphate in the cytosol. 3-Dehydroquinate-Synthase-Rxn.D (EC 4.2.3.4), encoded by stb:SGPB_1276.
- ATP + Shikimate <=> ADP + H+ + 3-phosphoshikimate in the cytosol. ATP:shikimate 3-phosphotransferase (EC 2.7.1.71), encoded by stb:SGPB_1336.
- 3-phosphoshikimate + Phosphoenolpyruvate => 5-O--1-Carboxyvinyl-3-phosphoshikimate + Phosphate in the cytosol. 3-Phosphoshikimate 1-Carboxyvinyltransferase (EC 2.5.1.19), encoded by stb:SGPB_1337.
- 5-O--1-Carboxyvinyl-3-phosphoshikimate => Phosphate + Chorismate in the cytosol. Chorismate Synthase (EC 4.2.3.5), encoded by stb:SGPB_1275.
- L-Glutamine + Chorismate => L-Glutamate + Anthranilate + Pyruvate + H+ in the cytosol. ANS (EC 4.1.3.27), encoded by sgt:SGGB_0550.
- Anthranilate + PRPP => N-5-phosphoribosyl-anthranilate + PPi + H+ in the cytosol. ANPRT (EC 2.4.2.18), encoded by daa:AKL17_1428.
- NH3 + Chorismate => H2O + Pyruvate + H+ + Anthranilate in the cytosol. Chorismate Pyruvate-Lyase (Amino-Accepting; Anthranilate-Forming) (EC 4.1.3.27), encoded by sgt:SGGB_0550.
- Chorismate => Prephenate in the cytosol. Chorismate Mutase (EC 5.4.99.5), encoded by stb:SGPB_1381.

Genes: stb:SGPB_1335, lri:NCTC12151_00836, pci:PCH70_10990, fva:FV113G1_16900, ful:C4N20_13790, pru:PRU_0284, amim:MIM_c06300, sgt:SGGB_0550, cap:CLDAP_13020, stb:SGPB_1277, mdv:C5Q96_00430, stb:SGPB_1718, stb:SGPB_1719, stb:SGPB_1276, daa:AKL17_1428, stb:SGPB_1337, stb:SGPB_1336, stb:SGPB_1278, stb:SGPB_1274, stb:SGPB_1381, stb:SGPB_1275